CL_bin_4_pep (JianfengLiu1/Biohydrogen_GEMs_iMeta): Transport, Outer Membrane Porin
Organism: an organism or community that the file does not name
18 reactions.
The model file names no subsystems; reactions are grouped by the subsystem or pathway that their identifiers have in BiGG, VMH, KEGG or MetaCyc, so a group may be only a fragment of its pathway.

1. CO2 transport via diffusion (extracellular to periplasm) (CO2tex)
   CO2 [extracellular space] <-> CO2 [periplasm]
   Genes: none (spontaneous)

2. Hydrogen peroxide transport via diffusion (external) (H2O2tex)
   Hydrogen peroxide [extracellular space] <-> Hydrogen peroxide [periplasm]
   Genes: none (spontaneous)

3. H2O transport via diffusion (extracellular to periplasm) (H2Otex)
   H2O [extracellular space] <-> H2O [periplasm]
   Genes: none (spontaneous)

4. Methanol transport via diffusion (extracellular to periplasm) (MEOHtex)
   Methanol [extracellular space] <-> Methanol [periplasm]
   Genes: none (spontaneous)

5. Ammonia transport via diffusion (extracellular to periplasm) (NH4tex)
   Ammonium [extracellular space] <-> Ammonium [periplasm]
   Genes: none (spontaneous)

6. Oxygen transport via diffusion (extracellular to periplasm) (O2tex)
   O2 [extracellular space] <-> O2 [periplasm]
   Genes: none (spontaneous)

Boundary reactions, extracellular space, both ways: L-alanine-D-glutamate-meso-2,6-diaminoheptanedioate-D-alanine; Agmatine; Aminoimidazole-riboside; Cadmium; Nitrite; Phosphate; Propionate (n-C3:0); L-Proline; D-Ribose; Tetrathionate; D-Xylose; Zinc.